Tryptophan metabolism in Lactobacillus helveticus
Subsystem of Lactobacillus helveticus strain D76 (Tjmoutinho/Lactobacillus), a genome-scale metabolic model of Lactobacillus helveticus. It holds 6 reactions and 3 genes.
The model file names no subsystems; reactions are grouped by the subsystem or pathway that their identifiers have in BiGG, VMH, KEGG or MetaCyc, so a group may be only a fragment of its pathway.

- CO2 + 5-Hydroxykynurenamine <-> H+ + 5-Hydroxykynurenine in the cytosol. 5-Hydroxykynurenamine decarboxy-lyase (EC 4.1.1.28), encoded by 1587__SBML_DOT*SBML_DOT__peg_._523.
- L-Tryptophan + H+ -> CO2 + Tryptamine in the cytosol. L-Tryptophan decarboxy-lyase (EC 4.1.1.105, 4.1.1.28), encoded by 1587__SBML_DOT*SBML_DOT__peg_._523.
- H2O + NADP + 5-(2'-Formylethyl)-4,6-dihydroxypicolinate <-> NADPH + 2 H+ + 5-(2'-Carboxyethyl)-4,6-dihydroxypicolinate in the cytosol. rxn03366 (EC 1.2.1.-), encoded by 1587__SBML_DOT*SBML_DOT__peg_._217.
- H2O + NAD + 5-(2'-Formylethyl)-4,6-dihydroxypicolinate <-> NADH + 2 H+ + 5-(2'-Carboxyethyl)-4,6-dihydroxypicolinate in the cytosol. rxn03365 (EC 1.2.1.-), encoded by 1587__SBML_DOT*SBML_DOT__peg_._217.
- H+ + 5-Hydroxy-L-tryptophan <-> CO2 + Serotonin in the cytosol. 5-Hydroxy-L-tryptophan decarboxy-lyase (EC 4.1.1.28), encoded by 1587__SBML_DOT*SBML_DOT__peg_._523.
- H2O + Indole-3-acetamide -> NH3 + Indoleacetate in the cytosol. Indole-3-acetamide amidohydrolase (EC 3.5.1.4), encoded by 1587__SBML_DOT*SBML_DOT__peg_._2084.

Genes: 1587__SBML_DOT*SBML_DOT__peg_._523, 1587__SBML_DOT*SBML_DOT__peg_._217, 1587__SBML_DOT*SBML_DOT__peg_._2084